Exchange and demand reactions in Clostridium celatum (metagenomic species pangenome msp_1351)
Subsystem of Gut microbiome atlas model msp_1351, a genome-scale metabolic model of Clostridium celatum (metagenomic species pangenome msp_1351). It holds 133 reactions.

Boundary reactions, boundary, both ways: Cl-; Cu2+; Mg; Ca2+; H2O; H2; Fe2+; fe3; L-Alanine; L-Arginine; L-Asparagine; L-Aspartate; L-Cysteine; L-Glutamate; L-Glutamine; L-Histidine; L-Isoleucine; L-Leucine; L-Lysine; L-Methionine; L-Phenylalanine; L-Threonine; L-Tryptophan; L-Tyrosine; L-Valine; Glycine; L-Proline; Mn2+; Co2+; Folate; H+; Zn2+; L-Serine.

Boundary reactions, boundary, closed by default: Sulfate; O2; H2S; Amylotriose; BIOT; Cytidine; Cytosine; D-Alanine; Deoxyguanosine; Deoxyinosine; Deoxyuridine; D-Serine; GLUM; Glycerol; GSH; Guanine; Homocysteine; L-Inositol; Ornithine; PPi; XAN; 5'-Deoxyadenosine; Calomide; Citrate; Cys-Gly; Maltohexaose; Methanol; N-Acetyl-D-glucosamine; Putrescine; Sorbitol; Spermidine; Taurine; Thiamin; TRHL; Adenine; Nicotinamide; D-Glutamate; N-Acetyl-D-mannosamine; Siroheme; Menaquinone 7; 2-Demethylmenaquinone 8; Menaquinone 8; Ubiquinone-8; Neu5Ac; Nicotinamide ribonucleotide; 1,2-Diacyl-sn-glycerol dioctadecanoyl; L-Fucose; Arabinan; Amylose; Melitose; H2O2; NO; Sulfite.

Boundary reactions, boundary, leaves the system: NH3; Biomass; Butyrate; D-Lactate; Ethanol; Formate; L-Lactate; Nitrite; Propionate; CO2; Acetate; Succinate; Acetaldehyde; Choline; Acetoacetate; Formaldehyde; Fumarate; indol; Isovaleric acid.

Boundary reactions, boundary, enters the system: Phosphate; D-Glucose; Adenosine; AMP; Deoxycytidine; D-Ribose; Heme; HYXN; Inosine; LACT; L-Arabinose; Maltose; Niacin; Pyridoxal; Riboflavin; Sucrose; Thymidine; Thyminose; Uracil; Uridine; Nitrate; PAN; D-Fructose; D-Mannose; beta D-Galactose; Starch; Melibiose; N2.